Pathway: Histidine metabolism - Hydrogenophaga sp. BPS33
KEGG pathway hyn00340
Organism: Hydrogenophaga sp. BPS33 (Prokaryotes > Bacteria > Betaproteobacteria > Hydrogenophaga)
The steps and any description are KEGG's general ones. This genome's genes are matched to them by orthology.
Class: Metabolism > Amino acid metabolism

Histidine biosynthesis, PRPP => histidine (module M00026, complete in this genome)
1) 5-Phospho-alpha-D-ribose 1-diphosphate <=> 1-(5-Phospho-D-ribosyl)-ATP. 1-(5-Phospho-D-ribosyl)-ATP + Diphosphate <=> ATP + 5-Phospho-alpha-D-ribose 1-diphosphate (R01071, EC 2.4.2.17). Catalysed by ATP phosphoribosyltransferase: F9K07_25340; ATP phosphoribosyltransferase regulatory subunit: F9K07_13440.
2) 1-(5-Phospho-D-ribosyl)-ATP => Phosphoribosyl-AMP. 1-(5-Phospho-D-ribosyl)-ATP + H2O <=> Phosphoribosyl-AMP + Diphosphate (R04035, EC 3.6.1.31). Catalysed by phosphoribosyl-ATP pyrophosphohydrolase: F9K07_25295.
3) Phosphoribosyl-AMP => 5-(5-Phospho-D-ribosylaminoformimino)-1-(5-phosphoribosyl)-imidazole-4-carboxamide. Phosphoribosyl-AMP + H2O <=> 5-(5-Phospho-D-ribosylaminoformimino)-1-(5-phosphoribosyl)-imidazole-4-carboxamide (R04037, EC 3.5.4.19). Catalysed by phosphoribosyl-AMP cyclohydrolase: hisI (F9K07_25300).
4) 5-(5-Phospho-D-ribosylaminoformimino)-1-(5-phosphoribosyl)-imidazole-4-carboxamide <=> N-(5'-Phospho-D-1'-ribulosylformimino)-5-amino-1-(5''-phospho-D-ribosyl)-4-imidazolecarboxamide (R04640, EC 5.3.1.16). Catalysed by phosphoribosylformimino-5-aminoimidazole carboxamide ribotide isomerase: hisA (F9K07_25315).
5) N-(5'-Phospho-D-1'-ribulosylformimino)-5-amino-1-(5''-phospho-D-ribosyl)-4-imidazolecarboxamide => D-erythro-1-(Imidazol-4-yl)glycerol 3-phosphate. N-(5'-Phospho-D-1'-ribulosylformimino)-5-amino-1-(5''-phospho-D-ribosyl)-4-imidazolecarboxamide + L-Glutamine <=> D-erythro-1-(Imidazol-4-yl)glycerol 3-phosphate + 1-(5'-Phosphoribosyl)-5-amino-4-imidazolecarboxamide + L-Glutamate (R04558, EC 4.3.2.10). Catalysed by imidazole glycerol-phosphate synthase subunit HisF: hisF (F9K07_25310); imidazole glycerol-phosphate synthase subunit HisH: hisH (F9K07_25320).
6) D-erythro-1-(Imidazol-4-yl)glycerol 3-phosphate => 3-(Imidazol-4-yl)-2-oxopropyl phosphate. D-erythro-1-(Imidazol-4-yl)glycerol 3-phosphate <=> 3-(Imidazol-4-yl)-2-oxopropyl phosphate + H2O (R03457, EC 4.2.1.19). Catalysed by imidazoleglycerol-phosphate dehydratase: hisB (F9K07_25325).
7) 3-(Imidazol-4-yl)-2-oxopropyl phosphate <=> L-Histidinol phosphate. L-Histidinol phosphate + 2-Oxoglutarate <=> 3-(Imidazol-4-yl)-2-oxopropyl phosphate + L-Glutamate (R03243, EC 2.6.1.9). Catalysed by histidinol-phosphate aminotransferase: F9K07_17600, F9K07_23890, F9K07_25330.
8) L-Histidinol phosphate => L-Histidinol. L-Histidinol phosphate + H2O <=> L-Histidinol + Orthophosphate (R03013, EC 3.1.3.15). Catalysed by histidinol-phosphatase: F9K07_10165.
9) L-Histidinol => L-Histidinal. L-Histidinol + NAD+ <=> L-Histidinal + NADH + H+ (R03012, EC 1.1.1.23). Catalysed by histidinol dehydrogenase: hisD (F9K07_25335).
10) L-Histidinal => L-Histidine. L-Histidinal + H2O + NAD+ <=> L-Histidine + NADH + H+ (R01163, EC 1.1.1.23). Catalysed by histidinol dehydrogenase: hisD.

Further reactions
- L-Histidine => Urocanate. L-Histidine <=> Urocanate + Ammonia (R01168, EC 4.3.1.3). Catalysed by histidine ammonia-lyase: F9K07_17315.
- L-Glutamate + L-Cysteine => gamma-L-Glutamyl-L-cysteine. ATP + L-Glutamate + L-Cysteine <=> ADP + Orthophosphate + gamma-L-Glutamyl-L-cysteine (R00894, EC 6.3.2.2). Catalysed by glutamate---cysteine ligase: gshA (F9K07_10795), gshA (F9K07_28100).
- L-Histidine => Hercynine. L-Histidine + 3 S-Adenosyl-L-methionine + H+ <=> Hercynine + 3 S-Adenosyl-L-homocysteine (R01169, EC 2.1.1.44). Catalysed by L-histidine Nalpha-methyltransferase: egtD (F9K07_09045).
- Imidazole-4-acetaldehyde => Imidazole-4-acetate. Imidazole-4-acetaldehyde + NAD+ + H2O <=> Imidazole-4-acetate + NADH + H+ (R04065, EC 1.2.1.3). Catalysed by aldehyde dehydrogenase (NAD+): F9K07_06860, F9K07_21395.

Modules complete in this genome
- Histidine biosynthesis, PRPP => histidine (M00026)
